A KEGG organism pathway
Organism: Helicobacter pylori oki673 (Prokaryotes > Bacteria > Campylobacterota > Helicobacter)
The steps and any description are KEGG's general ones. This genome's genes are matched to them by orthology.
Only part of this genome's gene assignments is listed here.

[Reactions]
  D-Glucose 1-phosphate <=> D-Glucose 6-phosphate (R08639, EC 5.4.2.2). Catalysed by phosphomannomutase / phosphoglucomutase: HPOKI673_06415.
  D-Glucose => D-Glucose 6-phosphate. ATP + D-Glucose <=> ADP + D-Glucose 6-phosphate (R00299, EC 2.7.1.2). Catalysed by glucokinase: HPOKI673_05475.

This pathway is Streptomycin biosynthesis - Helicobacter pylori oki673.
KEGG pathway hpyg00521
Class: Metabolism > Biosynthesis of other secondary metabolites
